Lactobacillus vini JP7.8.9 (Tjmoutinho/Lactobacillus): Phenylalanine, tyrosine and tryptophan biosynthesis
Organism: Liquorilactobacillus vini JP7.8.9
11 reactions and 14 genes.
The model file names no subsystems; reactions are grouped by the subsystem or pathway that their identifiers have in BiGG, VMH, KEGG or MetaCyc, so a group may be only a fragment of its pathway.

reaction | equation | compartment | EC | gene rule | PMID
(1S,2R)-1-C-(indol-3-yl)glycerol 3-phosphate D-glyceraldehyde-3-phosphate-lyase | Indoleglycerol phosphate ⇌ Glyceraldehyde3-phosphate + indol | cytosol | 4.1.2.8, 4.2.1.20 | (1133851_._3_._peg_._1003 or 1133851_._3_._peg_._225) and 1133851_._3_._peg_._1002 | -
L-serine hydro-lyase (adding indole; L-tryptophan-forming) | L-Serine + indol → H2O + L-Tryptophan | cytosol | 4.2.1.122, 4.2.1.20 | (1133851_._3_._peg_._1003 or 1133851_._3_._peg_._225) and 1133851_._3_._peg_._1002 | -
ATP:shikimate 3-phosphotransferase | ATP + Shikimate ⇌ ADP + H+ + 3-phosphoshikimate | cytosol | 2.7.1.71 | 1133851_._3_._peg_._2144 | -
Shikimate:NADP+ 3-oxidoreductase | NADP + Shikimate ⇌ NADPH + H+ + 3-Dehydroshikimate | cytosol | 1.1.1.25, 1.1.1.282 | 1133851_._3_._peg_._217 or 1133851_._3_._peg_._216 | -
L-arogenate:2-oxoglutarate aminotransferase | Oxaloacetate + Pretyrosine ⇌ L-Aspartate + Prephenate | cytosol | 2.6.1.57, 2.6.1.78 | 1133851_._3_._peg_._1033 or 1133851_._3_._peg_._991 | -
Prephenate:NAD+ oxidoreductase(decarboxylating) | NAD + Prephenate → NADH + CO2 + p-hydroxyphenylpyruvate | cytosol | 1.3.1.12 | 1133851_._3_._peg_._2145 or 1133851_._3_._peg_._2146 | -
Prephenate:NADP+ oxidoreductase(decarboxylating) | NADP + Prephenate → NADPH + CO2 + p-hydroxyphenylpyruvate | cytosol | 1.3.1.13 | 1133851_._3_._peg_._2145 or 1133851_._3_._peg_._2146 | -
N-(5-Phospho-D-ribosyl)anthranilate:pyrophosphate phosphoribosyl-transferase | Anthranilate + PRPP → PPi + H+ + N-5-phosphoribosyl-anthranilate | cytosol | 2.4.2.18 | 1133851_._3_._peg_._1181 | -
Phosphoenolpyruvate:D-erythrose-4-phosphate C-(1-carboxyvinyl)transferase (phosphate hydrolysing, 2-carboxy-2-oxoethyl-forming) | H2O + Phosphoenolpyruvate + D-Erythrose4-phosphate → Phosphate + DAHP | cytosol | 2.5.1.54, 4.1.2.15 | 1133851_._3_._peg_._215 | -
2-Dehydro-3-deoxy-D-arabino-heptonate 7-phosphate phosphate-lyase (cyclyzing) | DAHP → Phosphate + 5-Dehydroquinate | cytosol | 4.2.3.4 | 1133851_._3_._peg_._214 | -
3-Dehydroquinate hydro-lyase | 5-Dehydroquinate → H2O + 3-Dehydroshikimate | cytosol | 4.2.1.10 | 1133851_._3_._peg_._1411 | -